jmc_AM1_KO_renamed (jeremymchacon/comets_protocols): tRNA charging
Organism: an organism or community that the file does not name
20 reactions.
The model file names no subsystems; reactions are grouped by the subsystem or pathway that their identifiers have in BiGG, VMH, KEGG or MetaCyc, so a group may be only a fragment of its pathway.

- TRNA(Ala) + ala-L + ATP C10H12N5O13P3 => L-Alanyl-tRNA(Ala) + AMP C10H12N5O7P + Diphosphate in the cytosol. Alanyl-tRNA synthetase (EC 6.1.1.7), no gene assigned.
- arg-L + ATP C10H12N5O13P3 + TRNA(Arg) => AMP C10H12N5O7P + L-Arginyl-tRNA(Arg) + Diphosphate in the cytosol. Arginyl-tRNA synthetase (EC 6.1.1.19), no gene assigned.
- asn-L + ATP C10H12N5O13P3 + TRNA Asn C10H17O10PR2 => AMP C10H12N5O7P + L-Asparaginyl-tRNA(Asn) + Diphosphate in the cytosol. Asparaginyl-tRNA synthetase (EC 6.1.1.22), no gene assigned.
- asp-L + ATP C10H12N5O13P3 + TRNA(Asp) => AMP C10H12N5O7P + L-Aspartyl-tRNA(Asp) + Diphosphate in the cytosol. Aspartyl-tRNA synthetase (EC 6.1.1.12, 6.1.1.23), no gene assigned.
- ATP C10H12N5O13P3 + cys-L + TRNA(Cys) => AMP C10H12N5O7P + L-Cysteinyl-tRNA(Cys) + Diphosphate in the cytosol. Cysteinyl-tRNA synthetase (EC 6.1.1.15, 6.1.1.16), no gene assigned.
- ATP C10H12N5O13P3 + gln-L + TRNA(Gln) => AMP C10H12N5O7P + L-Glutaminyl-tRNA(Gln) + Diphosphate in the cytosol. Glutaminyl-tRNA synthetase (EC 6.1.1.18), no gene assigned.
- ATP C10H12N5O13P3 + Glycine + TRNA(Gly) => AMP C10H12N5O7P + Glycyl-tRNA(Gly) + Diphosphate in the cytosol. Glycyl-tRNA synthetase (EC 6.1.1.14), no gene assigned.
- his-L + ATP C10H12N5O13P3 + TRNA(His) => AMP C10H12N5O7P + L-Histidyl-tRNA(His) + Diphosphate in the cytosol. Histidyl-tRNA synthetase (EC 6.1.1.21), no gene assigned.
- ATP C10H12N5O13P3 + ile-L + TRNA(Ile) => AMP C10H12N5O7P + L-Isoleucyl-tRNA(Ile) + Diphosphate in the cytosol. Isoleucyl-tRNA synthetase (EC 6.1.1.5), no gene assigned.
- ATP C10H12N5O13P3 + leu-L + TRNA(Leu) => AMP C10H12N5O7P + L-Leucyl-tRNA(Leu) + Diphosphate in the cytosol. Leucyl-tRNA synthetase (EC 6.1.1.4), no gene assigned.
- ATP C10H12N5O13P3 + lys-L + TRNA(Lys) => AMP C10H12N5O7P + L-Lysine-tRNA (Lys) + Diphosphate in the cytosol. Lysyl-tRNA synthetase (EC 6.1.1.6), no gene assigned.
- ATP C10H12N5O13P3 + met-L + TRNA(Met) => AMP C10H12N5O7P + L-Methionyl-tRNA (Met) + Diphosphate in the cytosol. Methionyl-tRNA synthetase (EC 6.1.1.10), no gene assigned.
- L-Methionyl-tRNA (Met) + 10-Formyltetrahydrofolate => N-Formylmethionyl-tRNA + 5,6,7,8-Tetrahydrofolate in the cytosol. Methionyl-tRNA formyltransferase (EC 2.1.2.9), no gene assigned.
- ATP C10H12N5O13P3 + phe-L + TRNA(Phe) => AMP C10H12N5O7P + L-Phenylalanyl-tRNA(Phe) + Diphosphate in the cytosol. Phenylalanyl-tRNA synthetase (EC 6.1.1.20), no gene assigned.
- ATP C10H12N5O13P3 + pro-L + TRNA(Pro) => AMP C10H12N5O7P + Diphosphate + L-Prolyl-tRNA(Pro) in the cytosol. Prolyl-tRNA synthetase (EC 6.1.1.15), no gene assigned.
- ATP C10H12N5O13P3 + ser-L + TRNA(Ser) => AMP C10H12N5O7P + Diphosphate + L-Seryl-tRNA(Ser) in the cytosol. Seryl-tRNA synthetase (EC 6.1.1.11), no gene assigned.
- ATP C10H12N5O13P3 + thr-L + TRNA(Thr) => AMP C10H12N5O7P + Diphosphate + L-Threonyl-tRNA(Thr) in the cytosol. Threonyl-tRNA synthetase (EC 6.1.1.3), no gene assigned.
- ATP C10H12N5O13P3 + TRNA(Trp) + trp-L => AMP C10H12N5O7P + Diphosphate + L-Tryptophanyl-tRNA(Trp) in the cytosol. Tryptophanyl-tRNA synthetase (EC 6.1.1.2), no gene assigned.
- ATP C10H12N5O13P3 + TRNA(Tyr) + tyr-L => AMP C10H12N5O7P + Diphosphate + L-Tyrosyl-tRNA(Tyr) in the cytosol. Tyrosyl-tRNA synthetase (EC 6.1.1.1), no gene assigned.
- ATP C10H12N5O13P3 + TRNA(Val) + val-L => AMP C10H12N5O7P + Diphosphate + L-Valyl-tRNA(Val) in the cytosol. Valyl-tRNA synthetase (EC 6.1.1.9), no gene assigned.